# Cardiolipin Biosynthesis CL(22:5(7Z,10Z,13Z,16Z,19Z)/22:5(4Z,7Z,10Z,13Z,16Z)/18:0/18:0) (PW346724)

Organism: Mus musculus
Category: Metabolic
Propagated by homology from PW256058

## Summary
Cardiolipin (CL) is an important component of the inner mitochondrial membrane where it constitutes about 20% of the total lipid composition. It is essential for the optimal function of numerous enzymes that are involved in mitochondrial energy metabolism (Wikipedia). Cardiolipin biosynthesis occurs mainly in the mitochondria, but there also exists an alternative synthesis route for CDP-diacylglycerol that takes place in the endoplasmic reticulum. This second route may supplement this pathway. All membrane-localized enzymes are coloured dark green in the image. First, dihydroxyacetone phosphate (or glycerone phosphate) from glycolysis is used by the cytosolic enzyme glycerol-3-phosphate dehydrogenase [NAD(+)] to synthesize sn-glycerol 3-phosphate. Second, the mitochondrial outer membrane enzyme glycerol-3-phosphate acyltransferase esterifies an acyl-group to the sn-1 position of sn-glycerol 3-phosphate to form 1-acyl-sn-glycerol 3-phosphate (lysophosphatidic acid or LPA). Third, the enzyme 1-acyl-sn-glycerol-3-phosphate acyltransferase converts LPA into phosphatidic acid (PA or 1,2-diacyl-sn-glycerol 3-phosphate) by esterifying an acyl-group to the sn-2 position of the glycerol backbone. PA is then transferred to the inner mitochondrial membrane to continue cardiolipin synthesis. Fourth, magnesium-dependent phosphatidate cytidylyltransferase catalyzes the conversion of PA into CDP-diacylglycerol. Fifth, CDP-diacylglycerol--glycerol-3-phosphate 3-phosphatidyltransferase synthesizes phosphatidylglycerophosphate (PGP). Sixth, phosphatidylglycerophosphatase and protein-tyrosine phosphatase dephosphorylates PGP to form phosphatidylglycerol (PG). Last, cardiolipin synthase catalyzes the synthesis of cardiolipin by transferring a phosphatidyl group from a second CDP-diacylglycerol to PG. It requires a divalent metal cation cofactor.

## Reactions among these elements
1. Dihydroxyacetone phosphate + NADH => Glycerol 3-phosphate + NAD; catalysed by Glycerol-3-phosphate dehydrogenase [NAD(+)], cytoplasmic (Gpd1)
2. Clupanodonoyl-CoA + Glycerol 3-phosphate => Coenzyme A + LysoPA(22:5(7Z,10Z,13Z,16Z,19Z)/0:0); catalysed by Glycerol-3-phosphate acyltransferase (Gpam)
3. LysoPA(22:5(7Z,10Z,13Z,16Z,19Z)/0:0) + Osbondoyl-CoA => PA(22:5(7Z,10Z,13Z,16Z,19Z)/22:5(4Z,7Z,10Z,13Z,16Z)) + Coenzyme A; catalysed by 1-Acyl-sn-glycerol-3-phosphate acyltransferase epsilon (Agpat5)
4. Cytidine triphosphate + PA(22:5(7Z,10Z,13Z,16Z,19Z)/22:5(4Z,7Z,10Z,13Z,16Z)) => Pyrophosphate + CDP-DG(22:5(7Z,10Z,13Z,16Z,19Z)/22:5(4Z,7Z,10Z,13Z,16Z)); catalysed by Phosphatidate cytidylyltransferase 2 (Cds2)
5. CDP-DG(22:5(7Z,10Z,13Z,16Z,19Z)/22:5(4Z,7Z,10Z,13Z,16Z)) + Glycerol 3-phosphate => PGP(22:5(7Z,10Z,13Z,16Z,19Z)/22:5(4Z,7Z,10Z,13Z,16Z)) + Cytidine monophosphate; catalysed by CDP-diacylglycerol--glycerol-3-phosphate 3-phosphatidyltransferase, mitochondrial (Pgs1)

## Proteins
Glycerol-3-phosphate dehydrogenase [NAD(+)], cytoplasmic (Gpd1, P13707); Glycerol-3-phosphate dehydrogenase [NAD(+)], cytoplasmic (Gpd1, Q5DTS5); 1-Acyl-sn-glycerol-3-phosphate acyltransferase epsilon (Agpat5, Q9D1E8); 1-acyl-sn-glycerol-3-phosphate acyltransferase epsilon (Agpat5, Q8CGN6); Phosphatidate cytidylyltransferase 2 (Cds2, Q99L43); Phosphatidate cytidylyltransferase 2 (Cds2, Q6NSU1); CDP-diacylglycerol--glycerol-3-phosphate 3-phosphatidyltransferase, mitochondrial (Pgs1, Q8BHF7); CDP-diacylglycerol--glycerol-3-phosphate 3-phosphatidyltransferase, mitochondrial (Pgs1, Q8R4R7); Phosphatidylglycerophosphatase and protein-tyrosine phosphatase 1 (Ptpmt1, Q66GT5); Phosphatidylglycerophosphatase and protein-tyrosine phosphatase 1 (Ptpmt1, Q9D622); Glycerol-3-phosphate acyltransferase; Cardiolipin synthase

## Genes in the diagram
Gpam, Crls1

## Metabolites
CDP-DG(18:0/18:0); CDP-DG(22:5(7Z,10Z,13Z,16Z,19Z)/22:5(4Z,7Z,10Z,13Z,16Z)); Clupanodonoyl-CoA; Coenzyme A; Cytidine monophosphate; Cytidine triphosphate; Dihydroxyacetone phosphate; Glycerol 3-phosphate; Hydrogen Ion; LysoPA(22:5(7Z,10Z,13Z,16Z,19Z)/0:0); NAD; NADH; Osbondoyl-CoA; PA(22:5(7Z,10Z,13Z,16Z,19Z)/22:5(4Z,7Z,10Z,13Z,16Z)); PG(16:0/16:0); PGP(22:5(7Z,10Z,13Z,16Z,19Z)/22:5(4Z,7Z,10Z,13Z,16Z)); Phosphate; Pyrophosphate; Water